One subsystem of AGORA2 Escherichia coli KTE64, a genome-scale metabolic model of Escherichia coli KTE64, version 2.01: 19 reactions and 26 genes.

1. L-aspartate oxidase, EC 1.4.3.16
   L-aspartate + Water + O2 => Hydrogen peroxide + Ammonium + Oxaloacetate  (cytosol)
   Genes: A1U1_RS11340 or WP_001094487.1

2. L-aspartate oxidase, EC 1.4.3.16
   L-aspartate + Fumarate => proton + Iminoaspartate + Succinate  (cytosol)

3. quinolinate synthase, EC 4.1.99.-
   Dihydroxyacetone phosphate + Iminoaspartate => 2 Water + hydrogenphosphate + quinolinate(2-)  (cytosol)
   Genes: 1182671.3.601.peg

4. Nicotinate-Nucleotide Diphosphorylase (Carboxylating), EC 2.4.2.19
   2 proton + 5-Phospho-alpha-D-ribose 1-diphosphate + quinolinate(2-) => Carbon dioxide + Nicotinate D-ribonucleotide + Diphosphate  (cytosol)
   Genes: 1182671.3.4876.peg

5. Nicotinate-Nucleotide Adenylyltransferase, EC 2.7.7.1, 2.7.7.18
   ATP + proton + Nicotinate D-ribonucleotide => Deamino-NAD+ + Diphosphate  (cytosol)
   Genes: 1182671.3.495_4.peg

6. NAD synthase (nh3), EC 6.3.1.5, 6.3.5.1
   ATP + Deamino-NAD+ + Ammonium => AMP + proton + Nicotinamide adenine dinucleotide + Diphosphate  (cytosol)
   Genes: 1182671.3.1772.peg

7. NAD Synthase (Glutamine-Hydrolysing), EC 6.3.5.1
   ATP + Deamino-NAD+ + L-glutamine + Water => AMP + L-glutamate + proton + Nicotinamide adenine dinucleotide + Diphosphate  (cytosol)
   Genes: WP_016240195.1

8. Nicotinate-nucleotide dimethylbenzimidazole phosphoribosyltransferase, EC 2.4.2.21
   5,6-Dimethylbenzimidazole + Nicotinate D-ribonucleotide => N1-(5-Phospho-alpha-D-ribosyl)-5,6-dimethylbenzimidazole + proton + Nicotinate  (cytosol)
   Genes: A1U1_RS14460 or WP_001193786.1

9. NAPRTase, EC 2.4.2.11
   proton + Nicotinate + 5-Phospho-alpha-D-ribose 1-diphosphate => Nicotinate D-ribonucleotide + Diphosphate  (cytosol)
   Genes: A1U1_RS20220 or WP_001297200.1

10. Nicotinate D-Ribonucleotide Phosphohydrolase, EC 3.1.3.-, 3.1.3.5
   Water + Nicotinate D-ribonucleotide => Nicotinate D-ribonucleoside + hydrogenphosphate  (cytosol)
   Genes: A1U1_RS22540

11. nucleotide phosphatase, EC 2.4.2.1
   proton + Nicotinate + alpha-D-Ribose 1-phosphate <=> Nicotinate D-ribonucleoside + hydrogenphosphate  (cytosol)
   Genes: A1U1_RS02010 or WP_000224877.1

12. L-aspartate oxidase, EC 1.4.3.16
   L-aspartate + O2 => Hydrogen peroxide + proton + Iminoaspartate  (cytosol)
   Genes: 1182671.3.2761.peg

13. NAD Kinase, EC 2.7.1.23
   ATP + Nicotinamide adenine dinucleotide => ADP + proton + Nicotinamide adenine dinucleotide phosphate  (cytosol)
   Genes: A1U1_RS11160

14. NAD kinase (dTTP), EC 2.7.1.23
   dTTP + Nicotinamide adenine dinucleotide => dTDP + proton + Nicotinamide adenine dinucleotide phosphate  (cytosol)
   Genes: A1U1_RS11160

15. nicotinamide-nucleotide adenylyltransferase, EC 2.7.7.1, 2.7.7.18
   ATP + proton + NMN => Nicotinamide adenine dinucleotide + Diphosphate  (cytosol)
   Genes: A1U1_RS01980 or WP_016240101.1 or A1U1_RS21930

16. NMN phosphatase, EC 3.1.3.2
   ADP + proton + NMN => ATP + N-Ribosylnicotinamide  (cytosol)
   Genes: A1U1_RS01980 or A1U1_RS01810

17. Purine-Nucleoside Phosphorylase, EC 2.4.2.-, 2.4.2.1
   hydrogenphosphate + N-Ribosylnicotinamide <=> proton + Nicotinamide + alpha-D-Ribose 1-phosphate  (cytosol)
   Genes: A1U1_RS02010 or WP_000224877.1

18. nicotinamidase, EC 3.5.1.19
   Water + Nicotinamide => Nicotinate + Ammonium  (cytosol)
   Genes: A1U1_RS15815

19. NAD(P) transhydrogenase (B-specific), EC 1.6.1.1
   Nicotinamide adenine dinucleotide + Nicotinamide adenine dinucleotide phosphate - reduced <=> Nicotinamide adenine dinucleotide - reduced + Nicotinamide adenine dinucleotide phosphate  (cytosol)
   Genes: (WP_001120810.1 or A1U1_RS03945) or A1U1_RS16645 or (A1U1_RS16650 or WP_000014036.1)

Genes: A1U1_RS11340, WP_001094487.1, 1182671.3.2761.peg, A1U1_RS11160, 1182671.3.1772.peg, WP_016240195.1, A1U1_RS20220, WP_001297200.1, A1U1_RS01980, WP_016240101.1, A1U1_RS21930, A1U1_RS01810, A1U1_RS15815, 1182671.3.495_4.peg, A1U1_RS14460, WP_001193786.1, 1182671.3.4876.peg, A1U1_RS02010, WP_000224877.1, A1U1_RS22540, 1182671.3.601.peg, WP_001120810.1, A1U1_RS03945, A1U1_RS16645, A1U1_RS16650, WP_000014036.1

Subsystem: NAD metabolism